Generated by homology with MetaCyc database (JunGeng/Microbiota-D3): (5Z)-dodecenoate biosynthesis II
Organism: an organism or community that the file does not name
3 reactions and 3 genes.

- Decanoyl-ACP + oxygen => hydrogen peroxide + O-(S-2E-decenoylpantetheine-4'-phosphoryl)-L-serine residue in the system. decanoate oxidase (EC 1.3.3.6), encoded by WP_002577081.1.
- O-(S-2E-decenoylpantetheine-4'-phosphoryl)-L-serine residue <=> Cis-delta-3-decenoyl-ACPs in the system. trans-2-decenoyl-ACP isomerase;(2E)-dec-2-enoyl-[acp] isomerase;trans-2-decenoyl-[acyl-carrier-protein] isomerase;trans-2-decenoyl-[acyl-carrier protein] isomerase (EC 5.3.3.14), encoded by WP_002570805.1 or WP_002577081.1.
- NADPH + H+ + O-[S-3-oxo-(5Z-dodecenoylpantetheine)-4'-phosphoryl]-L-serine residue => NADP+ + O-[S-(3R)-hydroxy-(5Z)-dodecenoylpantetheine-4'-phosphoryl]-L-serine residue in the system. 3-oxo-cis-Delta5-dodecenoyl-[acp] reductase (EC 1.1.1.100), encoded by WP_002577077.1.